AGORA2 Cutibacterium acnes SK137: Vitamin B2 metabolism
Organism: Cutibacterium acnes SK137
13 reactions and 13 genes.

1. 3,4-Dihydroxy-2-butanone-4-phosphate synthase, EC 4.1.99.12
   D-ribulose 5-phosphate(2-) → 3,4-dihydroxy-2-butanone 4-phosphate + Formate + H+  (cytosol)
   Genes: 553199.9.1770_6.peg
   MetaNetX MNXR26412

2. riboflavin synthase, EC 2.5.1.9
   4-(1-D-Ribitylamino)-5-aminouracil + 3,4-dihydroxy-2-butanone 4-phosphate → 6,7-Dimethyl-8-(1-D-ribityl)lumazine + 2 H2O + phosphate  (cytosol)
   Genes: 553199.9.1769_8.peg
   MetaNetX MNXR82301

3. riboflavin synthase, EC 2.5.1.9
   2 6,7-Dimethyl-8-(1-D-ribityl)lumazine → 4-(1-D-Ribitylamino)-5-aminouracil + Riboflavin  (cytosol)
   Genes: 553199.9.1771_10.peg
   MetaNetX MNXR84099

4. Riboflavin Kinase, EC 2.7.1.26
   ATP + Riboflavin → ADP + FMN + H+  (cytosol)
   Genes: 553199.9.1521_17_19.peg
   KEGG R00549; MetaNetX MNXR103429

5. FMN Adenylyltransferase, EC 2.7.7.2
   ATP + FMN + H+ → FAD + Diphosphate  (cytosol)
   Genes: 553199.9.1521_17_19.peg
   Rhea 17240; KEGG R00161; MetaNetX MNXR95501

6. diaminohydroxyphosphoribosylaminopryrimidine deaminase (25drapp), EC 3.5.4.26
   2,5-Diamino-6-(ribosylamino)-4-(3H)-pyrimidinone 5-phosphate + H2O + H+ → 5-Amino-6-(5-phosphoribosylamino)uracil + Ammonium  (cytosol)
   Genes: 553199.9.1772_2_5.peg

7. 5-amino-6-(5-phosphoribosylamino)uracil reductase, EC 1.1.1.193
   5-Amino-6-(5-phosphoribosylamino)uracil + H+ + NADPH → 5-Amino-6-(5-phosphoribitylamino)uracil + NADP+  (cytosol)
   Genes: 553199.9.1772_2_5.peg
   MetaNetX MNXR745

8. pyrimidine phosphatase, EC 3.1.3.-
   5-Amino-6-(5-phosphoribitylamino)uracil + H2O → 4-(1-D-Ribitylamino)-5-aminouracil + phosphate  (cytosol)
   MetaNetX MNXR4352

9. Ferroxidase, EC 1.16.3.1
   4 Fe2+ + 4 H+ + O2 → 4 Fe3+ + 2 H2O  (cytosol)
   Genes: HMPREF0675_RS10615
   MetaNetX MNXR2250

10. GTP cyclohydrolase II, EC 3.5.4.25
   GTP + 3 H2O → 2,5-Diamino-6-hydroxy-4-(5-phosphoribosylamino)-pyrimidine + Formate + 2 H+ + Diphosphate  (cytosol)
   Genes: 553199.9.1770_6.peg
   MetaNetX MNXR2835

11. diaminohydroxyphosphoribosylaminopyrimidine deaminase, EC 3.5.4.26
   2,5-Diamino-6-hydroxy-4-(5-phosphoribosylamino)-pyrimidine + H2O + H+ → 5-Amino-6-(5-phosphoribosylamino)uracil + Ammonium  (cytosol)
   Genes: (WP_002547749.1 or HMPREF0675_RS08765) and HMPREF0675_RS08765
   MetaNetX MNXR82287

12. GTP diphosphokinase, EC 2.7.6.5
   ATP + GTP → AMP + Guanosine 3-diphosphate 5-triphosphate + H+  (cytosol)
   Genes: HMPREF0675_RS05960 or WP_013069440.1
   MetaNetX MNXR69192

13. 5-Nucleotidase (dTMP), EC 3.1.3.35, 3.1.3.5, 3.1.3.89
   H2O + NMN → phosphate + N-Ribosylnicotinamide  (cytosol)
   Genes: HMPREF0675_RS10415 or HMPREF0675_RS10410 or HMPREF0675_RS10405
   MetaNetX MNXR15016